One subsystem of Published model iCA1273, a genome-scale metabolic model of an organism that the file does not name: 10 reactions and 9 genes.
The model file names no subsystems; reactions are grouped by the subsystem or pathway that their identifiers have in BiGG, VMH, KEGG or MetaCyc, so a group may be only a fragment of its pathway.

- ATP + alpha D Ribose 5 phosphate <-> AMP + H+ + 5 Phospho alpha D ribose 1 diphosphate in the cytosol. phosphoribosylpyrophosphate synthetase (EC 2.7.6.1), encoded by ECW_m1293.
- ATP + 5 Phospho alpha D ribose 1 diphosphate -> Diphosphate + 1 5 Phosphoribosyl ATP in the cytosol. ATP phosphoribosyltransferase (EC 2.4.2.17), encoded by ECW_m2179.
- H2O + 1 5 Phosphoribosyl ATP -> H+ + Diphosphate + 1 5 Phosphoribosyl AMP in the cytosol. phosphoribosyl ATP pyrophosphatase (EC 3.6.1.31), encoded by ECW_m2186.
- H2O + 1 5 Phosphoribosyl AMP -> 1 5 Phosphoribosyl 5 [ 5 phosphoribosylamino methylideneamino]imidazole 4 carboxamide in the cytosol. phosphoribosyl AMP cyclohydrolase (EC 3.5.4.19), encoded by ECW_m2186.
- 1 5 Phosphoribosyl 5 [ 5 phosphoribosylamino methylideneamino]imidazole 4 carboxamide <-> 5 [ 5 phospho 1 deoxyribulos 1 ylamino methylideneamino] 1 5 phosphoribosyl imidazole 4 carboxamide in the cytosol. 1 5 phosphoribosyl 5 5 phosphoribosylamino methylideneamino imidazole 4 carboxamide isomerase (EC 5.3.1.16), encoded by ECW_m2184.
- L Glutamine + 5 [ 5 phospho 1 deoxyribulos 1 ylamino methylideneamino] 1 5 phosphoribosyl imidazole 4 carboxamide -> 5 Amino 1 5 Phospho D ribosyl imidazole 4 carboxamide + D erythro 1 Imidazol 4 yl glycerol 3 phosphate + L Glutamate + H+ in the cytosol. Imidazole glycerol 3 phosphate synthase (EC 2.4.2.-, 4.1.3.-, 4.3.2.), encoded by ECW_m2183 and ECW_m2185.
- D erythro 1 Imidazol 4 yl glycerol 3 phosphate -> H2O + 3 Imidazol 4 yl 2 oxopropyl phosphate in the cytosol. imidazoleglycerol phosphate dehydratase (EC 4.2.1.19), encoded by ECW_m2182.
- L Glutamate + 3 Imidazol 4 yl 2 oxopropyl phosphate -> 2 Oxoglutarate + L Histidinol phosphate in the cytosol. histidinol phosphate transaminase (EC 2.6.1.9), encoded by ECW_m2181.
- H2O + L Histidinol phosphate -> L Histidinol + Phosphate in the cytosol. histidinol phosphatase (EC 3.1.3.15), encoded by ECW_m2182.
- H2O + L Histidinol + 2 NAD+ -> 3 H+ + L Histidine + 2 Nicotinamide adenine dinucleotide reduced in the cytosol. histidinol dehydrogenase (EC 1.1.1.23), encoded by ECW_m2180.

Subsystem: Histidine metabolism